One subsystem of GCF_039832195.1 (pascalaldo/bigg_models_data), a genome-scale metabolic model of an organism or community that the file does not name: 4 reactions and 4 genes.
The model file names no subsystems; reactions are grouped by the subsystem or pathway that their identifiers have in BiGG, VMH, KEGG or MetaCyc, so a group may be only a fragment of its pathway.

1. Anthranilate synthase 2, EC 4.1.3.27
   Chorismate + Ammonium -> Anthranilate + H2O + H+ + Pyruvate  (cytosol)
   Genes: CLOINNGCF_039832195_16240 and CLOINNGCF_039832195_16245

2. ARNO
   L-Arogenate + NAD+ -> CO2 + H+ + NADH + L-Tyrosine  (cytosol)
   Genes: CLOINNGCF_039832195_20030

3. L-Arogenate hydro-lyase, EC 4.2.1.51, 4.2.1.91
   L-Arogenate -> CO2 + H2O + L-Phenylalanine  (cytosol)
   Genes: CLOINNGCF_039832195_20005

4. C4HP
   3-(4-Hydroxyphenyl)pyruvate + H+ <-> 4-Hydroxyphenylacetaldehyde + CO2  (cytosol)

Subsystem: Phenylalanine, tyrosine and tryptophan biosynthesis